One subsystem of Gut microbiome atlas model msp_0202, a genome-scale metabolic model of [Acinetobacter] sp. N54.MGS-139 / Proteobacteria bacterium CAG:139 (metagenomic species pangenome msp_0202): 8 reactions.
The model file names no subsystems; reactions are grouped by the subsystem or pathway that their identifiers have in BiGG, VMH, KEGG or MetaCyc, so a group may be only a fragment of its pathway.

reaction | equation | compartment | EC | gene rule | PMID
UDP-N-acetylmuramoyl-L-alanyl-D-glutamyl-L-lysine:alanyl-D-alanine | ATP + Ala-Ala + UDP-N-acetylmuramoyl-L-alanyl-D-glutamyl-L-lysine -> ADP + Phosphate + H+ + UDP-N-acetylmuramoyl-L-alanyl-D-glutamyl-L-lysyl-D-alanyl-D-alanine | cytosol | 6.3.2.10 | - | -
UDP-N-acetylmuramoyl-L-alanyl-D-glutamyl-L-lysine:alanyl-D-alanine | ATP + Ala-Ala + UDP-N-acetylmuramoyl-L-alanyl-gamma-D-glutamyl-L-lysine -> ADP + Phosphate + H+ + UDPMurAc(oyl-L-Ala-D-gamma-Glu-L-Lys-D-Ala-D-Ala) | cytosol | 6.3.2.10 | - | -
UDPMurAc(oyl-L-Ala-D-gamma-Glu-L-Lys-D-Ala-D-Ala):undecaprenyl- | Undecaprenylphosphate + UDPMurAc(oyl-L-Ala-D-gamma-Glu-L-Lys-D-Ala-D-Ala) <-> UMP + MurAc(oyl-L-Ala-D-gamma-Glu-L-Lys-D-Ala-D-Ala)-diphospho- undecaprenol | cytosol | 2.7.8.13 | - | -
UDPMurAc(oyl-L-Ala-D-gamma-Glu-L-Lys-D-Ala-D-Ala):undecaprenyl- | Undecaprenylphosphate + UDP-N-acetylmuramoyl-L-alanyl-D-glutamyl-6-carboxy-L-lysyl-D-alanyl- D-alanine <-> UMP + Undecaprenyl-diphospho-N-acetylmuramoyl-L-alanyl-D-glutamyl-meso-2-6-diaminopimeloyl-D-alanyl-D-alanine | cytosol | 2.7.8.13 | - | -
UDP-N-acetylglucosamine-N-acetylmuramyl-(pentapeptide)pyrophosphoryl-undecaprenol N-acetylglucosamine transferase | UDP-N-acetylglucosamine + Undecaprenyl-diphospho-N-acetylmuramoyl-L-alanyl-D-glutamyl-meso-2-6-diaminopimeloyl-D-alanyl-D-alanine <-> UDP + Undecaprenyl-diphospho-N-acetylmuramoyl--N-acetylglucosamine-L-ala-D-glu-meso-2-6-diaminopimeloyl-D-ala-D-ala | cytosol | 2.4.1.227 | - | -
UDP-N-acetylglucosamine-N-acetylmuramyl-(pentapeptide)pyrophosphoryl-undecaprenol N-acetylglucosamine transferase | UDP-N-acetylglucosamine + MurAc(oyl-L-Ala-D-gamma-Glu-L-Lys-D-Ala-D-Ala)-diphospho- undecaprenol <-> UDP + Undecaprenyl-diphospho-N-acetylmuramoyl-(N-acetylglucosamine)-L-alanyl-gamma-D-glutamyl-L-lysyl-D-alanyl-D-alanine | cytosol | 2.4.1.227 | - | -
Undecaprenyl-diphospho-N-acetylmuramoyl-(N-acetylglucosamine)- | ATP + NH3 + Undecaprenyl-diphospho-N-acetylmuramoyl-(N-acetylglucosamine)-L-alanyl-gamma-D-glutamyl-L-lysyl-D-alanyl-D-alanine -> ADP + Phosphate + H+ + Undecaprenyl-diphospho-N-acetylmuramoyl-(N-acetylglucosamine)-L-alanyl-D-isoglutaminyl-L-lysyl-D-alanyl-D-alanine | cytosol | 6.3.1.2 | - | -
Undecaprenyl-diphosphate phosphohydrolase | H2O + Bactoprenyl diphosphate -> Phosphate + H+ + Undecaprenylphosphate | cytosol | 3.6.1.27 | - | -

Subsystem: Peptidoglycan biosynthesis